Metabolic pathways - Pantoea sp. SO10 (part 4 of 10)
KEGG pathway pans01100
Organism: Pantoea sp. SO10 (Prokaryotes > Bacteria > Enterobacteria > Pantoea)
Projected from a reference pathway through KEGG orthologs, so not all of it need apply to this organism.

## Und-P-alpha-L-Ara4N biosynthesis, UDP-Glc => UDP-L-Ara4FN => Und-P-alpha-L-Ara4N (module M00761, complete in this genome)
(5) UDP-L-Ara4FN <=> Undecaprenyl phosphate alpha-L-Ara4FN. UDP-L-Ara4FN + di-trans,poly-cis-Undecaprenyl phosphate <=> Undecaprenyl phosphate alpha-L-Ara4FN + UDP (R07661, EC 2.4.2.53). Catalysed by undecaprenyl-phosphate 4-deoxy-4-formamido-L-arabinose transferase: arnC (FCN45_22935).
(6) Undecaprenyl phosphate alpha-L-Ara4FN <=> Undecaprenyl phosphate alpha-L-Ara4N. Undecaprenyl phosphate alpha-L-Ara4FN + H2O <=> Undecaprenyl phosphate alpha-L-Ara4N + Formate (R07662, EC 3.5.1.-). Catalysed by undecaprenyl phosphate-alpha-L-ara4FN deformylase: FCN45_22925.

## Trehalose biosynthesis, D-glucose-1P => trehalose (module M00565, complete in this genome)
(1) D-Glucose 1-phosphate <=> ADP-glucose. ATP + D-Glucose 1-phosphate <=> Diphosphate + ADP-glucose (R00948, EC 2.7.7.27). Catalysed by glucose-1-phosphate adenylyltransferase: glgC (FCN45_01325).
(2) ADP-glucose <=> Amylose. ADP-glucose + Amylose <=> ADP + Amylose (R02421, EC 2.4.1.21). Catalysed by starch synthase: glgA (FCN45_01330).
(3) Amylose <=> Starch (R02110, EC 2.4.1.18). Catalysed by 1,4-alpha-glucan branching enzyme: glgB (FCN45_01315).
(4) Starch <=> Maltodextrin. Starch + n H2O <=> (n+1) Maltodextrin (R11261, EC 3.2.1.68). Catalysed by isoamylase: glgX (FCN45_20275).
(5) Maltodextrin <=> 1-alpha-D-[(1->4)-alpha-D-Glucosyl](n-1)-alpha-D-glucopyranoside (R01824, EC 5.4.99.15). Catalysed by (1->4)-alpha-D-glucan 1-alpha-D-glucosylmutase: treY (FCN45_20270).
(6) 1-alpha-D-[(1->4)-alpha-D-Glucosyl](n-1)-alpha-D-glucopyranoside <=> alpha,alpha-Trehalose. 1-alpha-D-[(1->4)-alpha-D-Glucosyl](n-1)-alpha-D-glucopyranoside + H2O <=> alpha,alpha-Trehalose + Maltodextrin (R11256, EC 3.2.1.141). Catalysed by maltooligosyltrehalose trehalohydrolase: treZ (FCN45_20265).

## Pyrimidine deoxyribonucleotide biosynthesis, UDP => dTTP (module M00938, complete in this genome)
(1) UDP <=> dUDP. Reaction R02018 (nrdA, nrdE, nrdB, nrdF), as in step 7 of module M00053.
(2) dUDP <=> dUTP. Reaction R02331 (FCN45_14250), as in step 8 of module M00053.
(3) dUTP <=> dUMP. dUTP + H2O <=> dUMP + Diphosphate (R02100, EC 3.6.1.23). Catalysed by dUTP diphosphatase: FCN45_19110.
(4) dUMP <=> dTMP. dUMP + 5,10-Methylenetetrahydrofolate <=> Dihydrofolate + dTMP (R02101, EC 2.1.1.45). Catalysed by thymidylate synthase: thyA (FCN45_15195).
(5) dTMP <=> dTDP. ATP + dTMP <=> ADP + dTDP (R02094, EC 2.7.4.9). Catalysed by dTMP kinase: FCN45_07655.
(6) dTDP <=> dTTP. ATP + dTDP <=> ADP + dTTP (R02093, EC 2.7.4.6). Catalysed by nucleoside-diphosphate kinase: FCN45_14250.

## Adenine ribonucleotide degradation, AMP => Urate (module M00958, complete in this genome)
(1) AMP <=> IMP. Reaction R00181. No gene is listed for this step.
(2) IMP <=> Inosine. IMP + H2O <=> Inosine + Orthophosphate (R01126, EC 3.1.3.5, 3.1.3.-). Catalysed by 5'-nucleotidase: FCN45_05705; 5'/3'-nucleotidase: surE (FCN45_14900); 5'-nucleotidase / UDP-sugar diphosphatase: FCN45_05040; GMP/IMP 5'-nucleotidase: FCN45_17980.
(3) From the substrate of step 1: AMP <=> Adenosine. AMP + H2O <=> Adenosine + Orthophosphate (R00183, EC 3.1.3.5). Catalysed by 5'-nucleotidase: FCN45_05705; 5'/3'-nucleotidase: surE; 5'-nucleotidase / UDP-sugar diphosphatase: FCN45_05040.
(4) Adenosine <=> Inosine. Adenosine + H2O <=> Inosine + Ammonia (R01560, EC 3.5.4.4). Catalysed by adenosine deaminase: FCN45_08990; purine-nucleoside/S-methyl-5'-thioadenosine phosphorylase / adenosine deaminase: pgeF (FCN45_14705), FCN45_16780.
(5) Inosine <=> Hypoxanthine. Inosine + Orthophosphate <=> Hypoxanthine + alpha-D-Ribose 1-phosphate (R01863, EC 2.4.2.1). Catalysed by purine-nucleoside phosphorylase: deoD (FCN45_16095); purine-nucleoside/S-methyl-5'-thioadenosine phosphorylase / adenosine deaminase: pgeF, FCN45_16780; purine/pyrimidine-nucleoside phosphorylase: ppnP (FCN45_04530).
(6) Hypoxanthine <=> Xanthine. Hypoxanthine + NAD+ + H2O <=> Xanthine + NADH + H+ (R01768, EC 1.17.1.4). Catalysed by xanthine dehydrogenase YagR molybdenum-binding subunit: FCN45_22760; xanthine dehydrogenase YagS FAD-binding subunit: FCN45_22765; xanthine dehydrogenase small subunit: xdhA (FCN45_09810); xanthine dehydrogenase large subunit: xdhB (FCN45_09805); xanthine dehydrogenase YagT iron-sulfur-binding subunit: paoA (FCN45_22770).
(7) Xanthine <=> Urate. Xanthine + NAD+ + H2O <=> Urate + NADH + H+ (R02103, EC 1.17.1.4). Catalysed by xanthine dehydrogenase YagR molybdenum-binding subunit: FCN45_22760; xanthine dehydrogenase YagS FAD-binding subunit: FCN45_22765; xanthine dehydrogenase small subunit: xdhA; xanthine dehydrogenase large subunit: xdhB; xanthine dehydrogenase YagT iron-sulfur-binding subunit: paoA.

## Ornithine biosynthesis, glutamate => ornithine (module M00028, complete in this genome)
(1) L-Glutamate <=> N-Acetyl-L-glutamate. Acetyl-CoA + L-Glutamate <=> CoA + N-Acetyl-L-glutamate (R00259, EC 2.3.1.1). Catalysed by amino-acid N-acetyltransferase: FCN45_15150.
(2) N-Acetyl-L-glutamate <=> N-Acetyl-L-glutamate 5-phosphate. ATP + N-Acetyl-L-glutamate <=> ADP + N-Acetyl-L-glutamate 5-phosphate (R02649, EC 2.7.2.8). Catalysed by acetylglutamate kinase: argB (FCN45_18755).
(3) N-Acetyl-L-glutamate 5-phosphate <=> N-Acetyl-L-glutamate 5-semialdehyde. N-Acetyl-L-glutamate 5-semialdehyde + Orthophosphate + NADP+ <=> N-Acetyl-L-glutamate 5-phosphate + NADPH + H+ (R03443, EC 1.2.1.38). Catalysed by N-acetyl-gamma-glutamyl-phosphate reductase: argC (FCN45_18760).
(4) N-Acetyl-L-glutamate 5-semialdehyde <=> N-Acetylornithine. N-Acetylornithine + 2-Oxoglutarate <=> N-Acetyl-L-glutamate 5-semialdehyde + L-Glutamate (R02283, EC 2.6.1.11). Catalysed by acetylornithine/N-succinyldiaminopimelate aminotransferase: FCN45_17845.
(5) N-Acetylornithine <=> L-Ornithine. N-Acetylornithine + H2O <=> Acetate + L-Ornithine (R00669, EC 3.5.1.16). Catalysed by acetylornithine deacetylase: argE (FCN45_18765), FCN45_20590, argE (FCN45_22420).

## Guanine ribonucleotide biosynthesis, IMP => GDP,GTP (module M00050, complete in this genome)
(1) IMP <=> Xanthosine 5'-phosphate. IMP + NAD+ + H2O <=> Xanthosine 5'-phosphate + NADH + H+ (R01130, EC 1.1.1.205). Catalysed by IMP dehydrogenase: guaB (FCN45_14175).
(2) Xanthosine 5'-phosphate <=> GMP. ATP + Xanthosine 5'-phosphate + Ammonia <=> AMP + Diphosphate + GMP (R01230, EC 6.3.5.2). Catalysed by GMP synthase (glutamine-hydrolysing): FCN45_07980, guaA (FCN45_14170). Alternatively: ATP + Xanthosine 5'-phosphate + L-Glutamine + H2O <=> AMP + Diphosphate + GMP + L-Glutamate (R01231, EC 6.3.5.2). Catalysed by GMP synthase (glutamine-hydrolysing): FCN45_07980, guaA.
(3) GMP <=> GDP. ATP + GMP <=> ADP + GDP (R00332, EC 2.7.4.8). Catalysed by guanylate kinase: FCN45_19225.
(4) GDP <=> GTP. ATP + GDP <=> ADP + GTP (R00330, EC 2.7.4.6). Catalysed by nucleoside-diphosphate kinase: FCN45_14250.

## Pyrimidine ribonucleotide biosynthesis, UMP => UDP/UTP,CDP/CTP (module M00052, complete in this genome)
(1) UMP <=> UDP. ATP + UMP <=> ADP + UDP (R00158, EC 2.7.4.22). Catalysed by uridylate kinase: pyrH (FCN45_03815).
(2) UDP <=> UTP. ATP + UDP <=> ADP + UTP (R00156, EC 2.7.4.6). Catalysed by nucleoside-diphosphate kinase: FCN45_14250.
(3) UTP <=> CTP. ATP + UTP + Ammonia <=> ADP + Orthophosphate + CTP (R00571, EC 6.3.4.2). Catalysed by CTP synthase: pyrG (FCN45_14995). Alternatively: ATP + UTP + L-Glutamine + H2O <=> ADP + Orthophosphate + CTP + L-Glutamate (R00573, EC 6.3.4.2). Catalysed by CTP synthase: pyrG.
(4) CTP <=> CDP. ATP + CDP <=> ADP + CTP (R00570, EC 2.7.4.6). Catalysed by nucleoside-diphosphate kinase: FCN45_14250.

## Glucuronate degradation, glucuronate => pyruvate + glyceraldehyde-3P (module M00061, complete in this genome)
(1) D-Glucuronate <=> D-Fructuronate (R01482, EC 5.3.1.12). Catalysed by glucuronate isomerase: uxaC (FCN45_09335), uxaC (FCN45_16860).
(2) D-Fructuronate <=> D-Mannonate. D-Mannonate + NAD+ <=> D-Fructuronate + NADH + H+ (R02454, EC 1.1.1.57). Catalysed by fructuronate reductase: FCN45_12660.
(3) D-Mannonate <=> 2-Dehydro-3-deoxy-D-gluconate. D-Mannonate <=> 2-Dehydro-3-deoxy-D-gluconate + H2O (R05606, EC 4.2.1.8). Catalysed by mannonate dehydratase: uxuA (FCN45_09340), uxuA (FCN45_15845); mannonate dehydratase: FCN45_09455.
(4) 2-Dehydro-3-deoxy-D-gluconate <=> 2-Dehydro-3-deoxy-6-phospho-D-gluconate. ATP + 2-Dehydro-3-deoxy-D-gluconate <=> ADP + 2-Dehydro-3-deoxy-6-phospho-D-gluconate (R01541, EC 2.7.1.45). Catalysed by 2-dehydro-3-deoxygluconokinase: FCN45_00120, FCN45_00680, FCN45_23480.
(5) 2-Dehydro-3-deoxy-6-phospho-D-gluconate <=> Pyruvate + D-Glyceraldehyde 3-phosphate. 2-Dehydro-3-deoxy-6-phospho-D-gluconate <=> D-Glyceraldehyde 3-phosphate + Pyruvate (R05605, EC 4.1.2.14). Catalysed by 2-dehydro-3-deoxyphosphogluconate aldolase / (4S)-4-hydroxy-2-oxoglutarate aldolase: FCN45_10985.

## ADP-LDmanHep biosynthesis, sedoheptulose-7P => ADP-LDmanHep (module M00064, complete in this genome)
(1) Sedoheptulose 7-phosphate <=> D-glycero-beta-D-manno-Heptose 7-phosphate (R05645, EC 5.3.1.28). Catalysed by D-sedoheptulose 7-phosphate isomerase: lpcA (FCN45_04195).
(2) D-glycero-beta-D-manno-Heptose 7-phosphate <=> D-glycero-beta-D-manno-Heptose 1,7-bisphosphate. ATP + D-glycero-beta-D-manno-Heptose 7-phosphate <=> ADP + D-glycero-beta-D-manno-Heptose 1,7-bisphosphate (R05646, EC 2.7.1.167). Catalysed by D-beta-D-heptose 7-phosphate kinase / D-beta-D-heptose 1-phosphate adenosyltransferase: hldE (FCN45_16655).
(3) D-glycero-beta-D-manno-Heptose 1,7-bisphosphate <=> D-glycero-beta-D-manno-Heptose 1-phosphate. D-glycero-beta-D-manno-Heptose 1,7-bisphosphate + H2O <=> D-glycero-beta-D-manno-Heptose 1-phosphate + Orthophosphate (R05647, EC 3.1.3.82). Catalysed by D-glycero-D-manno-heptose 1,7-bisphosphate phosphatase: gmhB (FCN45_03955).
(4) D-glycero-beta-D-manno-Heptose 1-phosphate <=> ADP-D-glycero-beta-D-manno-heptose. ATP + D-glycero-beta-D-manno-Heptose 1-phosphate <=> Diphosphate + ADP-D-glycero-beta-D-manno-heptose (R05644, EC 2.7.7.70). Catalysed by D-beta-D-heptose 7-phosphate kinase / D-beta-D-heptose 1-phosphate adenosyltransferase: hldE.
(5) ADP-D-glycero-beta-D-manno-heptose <=> ADP-L-glycero-beta-D-manno-heptose (R05176, EC 5.1.3.20). Catalysed by ADP-L-glycero-D-manno-heptose 6-epimerase: rfaD (FCN45_19025).

## Histidine degradation, histidine => N-formiminoglutamate => glutamate (module M00045, complete in this genome)
(1) L-Histidine <=> Urocanate. L-Histidine <=> Urocanate + Ammonia (R01168, EC 4.3.1.3). Catalysed by histidine ammonia-lyase: hutH (FCN45_06370), FCN45_06420.
(2) Urocanate <=> 4-Imidazolone-5-propanoate. 4-Imidazolone-5-propanoate <=> Urocanate + H2O (R02914, EC 4.2.1.49). Catalysed by urocanate hydratase: FCN45_06365.
(3) 4-Imidazolone-5-propanoate <=> N-Formimino-L-glutamate. 4-Imidazolone-5-propanoate + H2O <=> N-Formimino-L-glutamate (R02288, EC 3.5.2.7). Catalysed by imidazolonepropionase: FCN45_06390.
(4) N-Formimino-L-glutamate <=> N-Formyl-L-glutamate. N-Formimino-L-glutamate + H2O <=> N-Formyl-L-glutamate + Ammonia (R02286, EC 3.5.3.13). Catalysed by formimidoylglutamate deiminase: FCN45_06385.
(5) N-Formyl-L-glutamate <=> L-Glutamate. N-Formyl-L-glutamate + H2O <=> Formate + L-Glutamate (R00525, EC 3.5.1.68). Catalysed by N-formylglutamate deformylase: hutG (FCN45_06395).

## NAD biosynthesis, aspartate => quinolinate => NAD (module M00115, complete in this genome)
(1) L-Aspartate <=> Iminoaspartate. L-Aspartate + Oxygen <=> Iminoaspartate + Hydrogen peroxide (R00481, EC 1.4.3.16). Catalysed by L-aspartate oxidase: nadB (FCN45_14440).
(2) Iminoaspartate <=> Quinolinate. Quinolinate + 2 H2O + Orthophosphate <=> Iminoaspartate + Glycerone phosphate (R04292, EC 2.5.1.72). Catalysed by quinolinate synthase: nadA (FCN45_05955).
(3) Quinolinate <=> Nicotinate D-ribonucleotide. Nicotinate D-ribonucleotide + Diphosphate + CO2 <=> Quinolinate + 5-Phospho-alpha-D-ribose 1-diphosphate (R03348, EC 2.4.2.19). Catalysed by nicotinate-nucleotide pyrophosphorylase (carboxylating): nadC (FCN45_03495).
(4) Nicotinate D-ribonucleotide <=> Deamino-NAD+. ATP + Nicotinate D-ribonucleotide <=> Diphosphate + Deamino-NAD+ (R03005, EC 2.7.7.1, 2.7.7.18). Catalysed by nicotinate-nucleotide adenylyltransferase: nadD (FCN45_05590); HTH-type transcriptional regulator, transcriptional repressor of NAD biosynthesis genes: nadR (FCN45_02995).
(5) Deamino-NAD+ <=> NAD+. ATP + Deamino-NAD+ + Ammonia <=> AMP + Diphosphate + NAD+ (R00189, EC 6.3.1.5). Catalysed by NAD+ synthase: nadE (FCN45_08490).

## Pantothenate biosynthesis, valine/L-aspartate => pantothenate (module M00119, complete in this genome)
(1) L-Valine <=> 3-Methyl-2-oxobutanoic acid. Reaction R01214 (FCN45_18640), as in step 5 of module M00019.
(2) 3-Methyl-2-oxobutanoic acid <=> 2-Dehydropantoate. 5,10-Methylenetetrahydrofolate + 3-Methyl-2-oxobutanoic acid + H2O <=> Tetrahydrofolate + 2-Dehydropantoate (R01226, EC 2.1.2.11). Catalysed by 3-methyl-2-oxobutanoate hydroxymethyltransferase: panB (FCN45_03665).
(3) 2-Dehydropantoate <=> (R)-Pantoate. (R)-Pantoate + NADP+ <=> 2-Dehydropantoate + NADPH + H+ (R02472, EC 1.1.1.169). Catalysed by 2-dehydropantoate 2-reductase: panE (FCN45_04730), FCN45_20255, FCN45_21040.
(4) New starting compound: L-Aspartate <=> beta-Alanine. L-Aspartate <=> beta-Alanine + CO2 (R00489, EC 4.1.1.11). Catalysed by aspartate 1-decarboxylase: panD (FCN45_03655).
(5) (R)-Pantoate + beta-Alanine <=> Pantothenate. ATP + (R)-Pantoate + beta-Alanine <=> AMP + Diphosphate + Pantothenate (R02473, EC 6.3.2.1). Catalysed by pantoate--beta-alanine ligase: panC (FCN45_03660).

## Coenzyme A biosynthesis, pantothenate => CoA (module M00120, complete in this genome)
(1) Pantothenate <=> D-4'-Phosphopantothenate. ATP + Pantothenate <=> ADP + D-4'-Phosphopantothenate (R03018, EC 2.7.1.33). Catalysed by type I pantothenate kinase: coaA (FCN45_01070).
(2) D-4'-Phosphopantothenate <=> (R)-4'-Phosphopantothenoyl-L-cysteine. CTP + D-4'-Phosphopantothenate + L-Cysteine <=> CMP + Diphosphate + (R)-4'-Phosphopantothenoyl-L-cysteine (R04231, EC 6.3.2.5). Catalysed by phosphopantothenoylcysteine decarboxylase / phosphopantothenate---cysteine ligase: coaBC (FCN45_19105).
(3) (R)-4'-Phosphopantothenoyl-L-cysteine <=> Pantetheine 4'-phosphate. (R)-4'-Phosphopantothenoyl-L-cysteine <=> Pantetheine 4'-phosphate + CO2 (R03269, EC 4.1.1.36). Catalysed by phosphopantothenoylcysteine decarboxylase / phosphopantothenate---cysteine ligase: coaBC.
(4) Pantetheine 4'-phosphate <=> Dephospho-CoA. ATP + Pantetheine 4'-phosphate <=> Diphosphate + Dephospho-CoA (R03035, EC 2.7.7.3). Catalysed by pantetheine-phosphate adenylyltransferase: coaD (FCN45_19080).
(5) Dephospho-CoA <=> CoA. ATP + Dephospho-CoA <=> ADP + CoA (R00130, EC 2.7.1.24). Catalysed by dephospho-CoA kinase: coaE (FCN45_03470).

## Biotin biosynthesis, pimeloyl-ACP/CoA => biotin (module M00123, complete in this genome)
(1) Pimeloyl-[acyl-carrier protein] <=> 8-Amino-7-oxononanoate. Pimeloyl-[acyl-carrier protein] + L-Alanine <=> 8-Amino-7-oxononanoate + Acyl-carrier protein + CO2 (R10124, EC 2.3.1.47). Catalysed by 8-amino-7-oxononanoate synthase: bioF (FCN45_06065).
(2) New starting compound: Pimeloyl-CoA <=> 8-Amino-7-oxononanoate. Pimeloyl-CoA + L-Alanine <=> 8-Amino-7-oxononanoate + CoA + CO2 (R03210, EC 2.3.1.47). Catalysed by 8-amino-7-oxononanoate synthase: bioF.
(3) 8-Amino-7-oxononanoate <=> 7,8-Diaminononanoate. S-Adenosyl-L-methionine + 8-Amino-7-oxononanoate <=> S-Adenosyl-4-methylthio-2-oxobutanoate + 7,8-Diaminononanoate (R03231, EC 2.6.1.62). Catalysed by adenosylmethionine---8-amino-7-oxononanoate aminotransferase: bioA (FCN45_06055).
(4) 7,8-Diaminononanoate <=> Dethiobiotin. ATP + 7,8-Diaminononanoate + CO2 <=> ADP + Orthophosphate + Dethiobiotin (R03182, EC 6.3.3.3). Catalysed by dethiobiotin synthetase: bioD (FCN45_06075), bioD (FCN45_09870).
(5) Dethiobiotin <=> Biotin. Dethiobiotin + Sulfur donor + 2 S-Adenosyl-L-methionine + 2 e- + 2 H+ <=> Biotin + 2 L-Methionine + 2 5'-Deoxyadenosine (R01078, EC 2.8.1.6). Catalysed by biotin synthase: bioB (FCN45_06060).

## Galactonate degradation, De Ley-Doudoroff pathway, galactonate => glycerate-3P (module M00552, complete in this genome)
(1) D-Galactonate <=> 2-Dehydro-3-deoxy-D-galactonate. D-Galactonate <=> 2-Dehydro-3-deoxy-D-galactonate + H2O (R03033, EC 4.2.1.6). Catalysed by galactonate dehydratase: dgoD (FCN45_00045).
(2) 2-Dehydro-3-deoxy-D-galactonate <=> 2-Dehydro-3-deoxy-6-phospho-D-galactonate. ATP + 2-Dehydro-3-deoxy-D-galactonate <=> ADP + 2-Dehydro-3-deoxy-6-phospho-D-galactonate (R03387, EC 2.7.1.58). Catalysed by 2-dehydro-3-deoxygalactonokinase: FCN45_00035.
(3) 2-Dehydro-3-deoxy-6-phospho-D-galactonate <=> D-Glyceraldehyde 3-phosphate. 2-Dehydro-3-deoxy-6-phospho-D-galactonate <=> Pyruvate + D-Glyceraldehyde 3-phosphate (R01064, EC 4.1.2.21). Catalysed by 2-dehydro-3-deoxyphosphogalactonate aldolase: FCN45_00040.
(4) D-Glyceraldehyde 3-phosphate <=> 3-Phospho-D-glyceroyl phosphate. Reaction R01061 (gapA, gap), as in step 6 of module M00001.
(5) 3-Phospho-D-glyceroyl phosphate <=> 3-Phospho-D-glycerate. Reaction R01512 (FCN45_15520), as in step 7 of module M00001.

## Galacturonate degradation, bacteria, galacturonate => pyruvate + glyceraldehyde-3P (module M00631, complete in this genome)
(1) D-Galacturonate <=> D-Tagaturonate (R01983, EC 5.3.1.12). Catalysed by glucuronate isomerase: uxaC.
(2) D-Tagaturonate <=> D-Altronate. D-Altronate + NAD+ <=> D-Tagaturonate + NADH + H+ (R02555, EC 1.1.1.58). Catalysed by tagaturonate reductase: FCN45_16855.
(3) D-Altronate <=> 2-Dehydro-3-deoxy-D-gluconate. D-Altronate <=> 2-Dehydro-3-deoxy-D-gluconate + H2O (R01540, EC 4.2.1.7). Catalysed by altronate hydrolase: FCN45_16850.
(4) 2-Dehydro-3-deoxy-D-gluconate <=> 2-Dehydro-3-deoxy-6-phospho-D-gluconate. Reaction R01541 (FCN45_00120, FCN45_00680, FCN45_23480), as in step 4 of module M00061.
(5) 2-Dehydro-3-deoxy-6-phospho-D-gluconate <=> Pyruvate + D-Glyceraldehyde 3-phosphate. Reaction R05605 (FCN45_10985), as in step 5 of module M00061.

## Arginine succinyltransferase pathway, arginine => glutamate (module M00879, complete in this genome)
(1) L-Arginine <=> N2-Succinyl-L-arginine. Succinyl-CoA + L-Arginine <=> CoA + N2-Succinyl-L-arginine (R00832, EC 2.3.1.109). Catalysed by arginine N-succinyltransferase: astA (FCN45_08460).
(2) N2-Succinyl-L-arginine <=> N2-Succinyl-L-ornithine. N2-Succinyl-L-arginine + 2 H2O <=> N2-Succinyl-L-ornithine + CO2 + 2 Ammonia (R04189, EC 3.5.3.23). Catalysed by succinylarginine dihydrolase: astB (FCN45_08470).
(3) N2-Succinyl-L-ornithine <=> N-Succinyl-L-glutamate 5-semialdehyde. N2-Succinyl-L-ornithine + 2-Oxoglutarate <=> N-Succinyl-L-glutamate 5-semialdehyde + L-Glutamate (R04217, EC 2.6.1.81). Catalysed by succinylornithine aminotransferase: FCN45_08455.
(4) N-Succinyl-L-glutamate 5-semialdehyde <=> N-Succinyl-L-glutamate. N-Succinyl-L-glutamate 5-semialdehyde + NAD+ + H2O <=> N-Succinyl-L-glutamate + NADH + H+ (R05049, EC 1.2.1.71). Catalysed by succinylglutamic semialdehyde dehydrogenase: astD (FCN45_08465).
(5) N-Succinyl-L-glutamate <=> L-Glutamate. N-Succinyl-L-glutamate + H2O <=> L-Glutamate + Succinate (R00411, EC 3.5.1.96). Catalysed by succinylglutamate desuccinylase: astE (FCN45_08475).

## Molybdenum cofactor biosynthesis, GTP => molybdenum cofactor (module M00880, complete in this genome)
(1) GTP <=> (8S)-3',8-Cyclo-7,8-dihydroguanosine 5'-triphosphate. GTP + S-Adenosyl-L-methionine + Reduced acceptor <=> (8S)-3',8-Cyclo-7,8-dihydroguanosine 5'-triphosphate + 5'-Deoxyadenosine + L-Methionine + Acceptor (R09394, EC 4.1.99.22). Catalysed by GTP 3',8-cyclase: moaA (FCN45_06095).
(2) (8S)-3',8-Cyclo-7,8-dihydroguanosine 5'-triphosphate <=> Precursor Z. (8S)-3',8-Cyclo-7,8-dihydroguanosine 5'-triphosphate + H2O <=> Precursor Z + Diphosphate (R11372, EC 4.6.1.17). Catalysed by cyclic pyranopterin monophosphate synthase: moaC (FCN45_06105).
(3) Precursor Z <=> Molybdopterin. Precursor Z + 2 Thiocarboxy-[sulfur-carrier protein] <=> Molybdopterin + 2 Sulfur-carrier protein (R09395, EC 2.8.1.12). Catalysed by molybdopterin synthase catalytic subunit: moaE (FCN45_06115).
(4) Molybdopterin <=> Adenylated molybdopterin. ATP + Molybdopterin <=> Diphosphate + Adenylated molybdopterin (R09726, EC 2.7.7.75). Catalysed by molybdopterin adenylyltransferase: moaB (FCN45_06100); molybdopterin adenylyltransferase: FCN45_03145.
(5) Adenylated molybdopterin <=> Molybdoenzyme molybdenum cofactor. Adenylated molybdopterin + Molybdate <=> Molybdoenzyme molybdenum cofactor + AMP + H2O (R09735, EC 2.10.1.1). Catalysed by molybdopterin molybdotransferase: moeA (FCN45_06515).

## Pyrimidine degradation, uracil => 3-hydroxypropanoate (module M00939, complete in this genome)
(1) Uracil <=> (Z)-3-Ureidoacrylate peracid. Uracil + Reduced FMN + Oxygen <=> (Z)-3-Ureidoacrylate peracid + FMN (R09936, EC 1.14.99.46). Catalysed by pyrimidine oxygenase: rutA (FCN45_07195); flavin reductase: rutF (FCN45_07175), FCN45_19565.
(2) (Z)-3-Ureidoacrylate peracid <=> (Z)-3-Peroxyaminoacrylate. (Z)-3-Ureidoacrylate peracid + H2O <=> (Z)-3-Peroxyaminoacrylate + Carbamate (R09947, EC 3.5.1.110). Catalysed by ureidoacrylate peracid hydrolase: rutB (FCN45_07190), FCN45_22855.
(3) (Z)-3-Peroxyaminoacrylate <=> Aminoacrylate (R09982). Catalysed by aminoacrylate peracid reductase: rutC (FCN45_07185).
(4) Aminoacrylate <=> 3-Oxopropanoate. Aminoacrylate + H2O <=> 3-Oxopropanoate + Ammonia (R09983, EC 3.5.1.-). Catalysed by aminoacrylate hydrolase: rutD (FCN45_07180).
(5) 3-Oxopropanoate <=> 3-Hydroxypropanoate. 3-Hydroxypropanoate + NADP+ <=> 3-Oxopropanoate + NADPH + H+ (R09289, EC 1.1.1.-). Catalysed by 3-hydroxypropanoate dehydrogenase: FCN45_19570; 3-hydroxy acid dehydrogenase / malonic semialdehyde reductase: ydfG (FCN45_09820).

## Adenine ribonucleotide biosynthesis, IMP => ADP,ATP (module M00049, complete in this genome)
(1) IMP <=> N6-(1,2-Dicarboxyethyl)-AMP. GTP + IMP + L-Aspartate <=> GDP + Orthophosphate + N6-(1,2-Dicarboxyethyl)-AMP (R01135, EC 6.3.4.4). Catalysed by adenylosuccinate synthase: FCN45_17190.
(2) N6-(1,2-Dicarboxyethyl)-AMP <=> AMP. N6-(1,2-Dicarboxyethyl)-AMP <=> Fumarate + AMP (R01083, EC 4.3.2.2). Catalysed by adenylosuccinate lyase: purB.
(3) AMP <=> ADP. ATP + AMP <=> 2 ADP (R00127, EC 2.7.4.3). Catalysed by adenylate kinase: FCN45_05015.
(4) ADP <=> ATP. ATP + NDP <=> ADP + Nucleoside triphosphate (R00331, EC 2.7.4.6). Catalysed by nucleoside-diphosphate kinase: FCN45_14250.

## CMP-KDO biosynthesis, ribulose-5P => CMP-KDO (module M00063, complete in this genome)
(1) D-Ribulose 5-phosphate <=> D-Arabinose 5-phosphate. D-Arabinose 5-phosphate <=> D-Ribulose 5-phosphate (R01530, EC 5.3.1.13). Catalysed by arabinose-5-phosphate isomerase: kdsD (FCN45_02315).
(2) D-Arabinose 5-phosphate <=> 3-Deoxy-D-manno-octulosonate 8-phosphate. 3-Deoxy-D-manno-octulosonate 8-phosphate + Orthophosphate <=> Phosphoenolpyruvate + D-Arabinose 5-phosphate + H2O (R03254, EC 2.5.1.55). Catalysed by 2-dehydro-3-deoxyphosphooctonate aldolase (KDO 8-P synthase): kdsA (FCN45_11285).
(3) 3-Deoxy-D-manno-octulosonate 8-phosphate <=> 3-Deoxy-D-manno-octulosonate. 3-Deoxy-D-manno-octulosonate 8-phosphate + H2O <=> 3-Deoxy-D-manno-octulosonate + Orthophosphate (R03350, EC 3.1.3.45). Catalysed by 3-deoxy-D-manno-octulosonate 8-phosphate phosphatase (KDO 8-P phosphatase): kdsC (FCN45_02310).
(4) 3-Deoxy-D-manno-octulosonate <=> CMP-3-deoxy-D-manno-octulosonate. CTP + 3-Deoxy-D-manno-octulosonate <=> Diphosphate + CMP-3-deoxy-D-manno-octulosonate (R03351, EC 2.7.7.38). Catalysed by 3-deoxy-manno-octulosonate cytidylyltransferase (CMP-KDO synthetase): kdsB (FCN45_06880).

## Assimilatory sulfate reduction, sulfate => H2S (module M00176, complete in this genome)
(1) Sulfate <=> Adenylyl sulfate. ATP + Sulfate <=> Diphosphate + Adenylyl sulfate (R00529, EC 2.7.7.4). Catalysed by sulfate adenylyltransferase subunit 1: cysN (FCN45_14935); sulfate adenylyltransferase subunit 2: cysD (FCN45_14940).
(2) Adenylyl sulfate <=> 3'-Phosphoadenylyl sulfate. ATP + Adenylyl sulfate <=> ADP + 3'-Phosphoadenylyl sulfate (R00509, EC 2.7.1.25). Catalysed by adenylylsulfate kinase: cysC (FCN45_14930).
(3) 3'-Phosphoadenylyl sulfate <=> Sulfite. Thioredoxin + 3'-Phosphoadenylyl sulfate <=> Thioredoxin disulfide + Sulfite + Adenosine 3',5'-bisphosphate (R02021, EC 1.8.4.8). Catalysed by phosphoadenosine phosphosulfate reductase: FCN45_14965.
(4) Sulfite <=> Hydrogen sulfide. Hydrogen sulfide + 3 NADP+ + 3 H2O <=> Sulfite + 3 NADPH + 3 H+ (R00858, EC 1.8.1.2). Catalysed by sulfite reductase (NADPH) flavoprotein alpha-component: FCN45_02250, cysJ (FCN45_14975); sulfite reductase (NADPH) hemoprotein beta-component: cysI (FCN45_14970).

## Glycine cleavage system (module M00621, complete in this genome)
(1) Glycine + Lipoylprotein <=> [Protein]-S8-aminomethyldihydrolipoyllysine + CO2 (R03425, EC 1.4.4.2). Catalysed by glycine cleavage system P protein (glycine dehydrogenase): gcvP (FCN45_15420).
(2) [Protein]-S8-aminomethyldihydrolipoyllysine + Tetrahydrofolate <=> Dihydrolipoylprotein + 5,10-Methylenetetrahydrofolate + Ammonia (R04125, EC 2.1.2.10). Catalysed by glycine cleavage system T protein (aminomethyltransferase): gcvT (FCN45_15430).
(3) Dihydrolipoylprotein <=> Lipoylprotein. Dihydrolipoylprotein + NAD+ <=> Lipoylprotein + NADH + H+ (R03815, EC 1.8.1.4). Catalysed by dihydrolipoyl dehydrogenase: lpdA.
(4) From the substrate of step 2: Glycine + Tetrahydrofolate <=> Ammonia + 5,10-Methylenetetrahydrofolate. Glycine + Tetrahydrofolate + NAD+ <=> 5,10-Methylenetetrahydrofolate + Ammonia + CO2 + NADH + H+ (R01221, EC 1.4.1.27). Catalysed by glycine cleavage system P protein (glycine dehydrogenase): gcvP; dihydrolipoyl dehydrogenase: lpdA; glycine cleavage system T protein (aminomethyltransferase): gcvT; glycine cleavage system H protein: gcvH (FCN45_15425).

## Galactose degradation, Leloir pathway, galactose => alpha-D-glucose-1P (module M00632, complete in this genome)
(1) D-Galactose <=> alpha-D-Galactose (R10619, EC 5.1.3.3). Catalysed by aldose 1-epimerase: galM (FCN45_05995).
(2) alpha-D-Galactose <=> alpha-D-Galactose 1-phosphate. ATP + alpha-D-Galactose <=> ADP + alpha-D-Galactose 1-phosphate (R01092, EC 2.7.1.6). Catalysed by galactokinase: galK (FCN45_06000).
(3) alpha-D-Galactose 1-phosphate + UDP-glucose <=> UDP-alpha-D-galactose + D-Glucose 1-phosphate. UDP-glucose + alpha-D-Galactose 1-phosphate <=> D-Glucose 1-phosphate + UDP-alpha-D-galactose (R00955, EC 2.7.7.12). Catalysed by UDPglucose--hexose-1-phosphate uridylyltransferase: galT (FCN45_06005).
(4) UDP-alpha-D-galactose <=> UDP-glucose. UDP-glucose <=> UDP-alpha-D-galactose (R00291, EC 5.1.3.2). Catalysed by UDP-glucose 4-epimerase: galE (FCN45_12465), galE (FCN45_12705).

## Leucine biosynthesis, 2-oxoisovalerate => 2-oxoisocaproate (module M00432, complete in this genome)
(1) 3-Methyl-2-oxobutanoic acid + Acetyl-CoA <=> alpha-Isopropylmalate. alpha-Isopropylmalate + CoA <=> Acetyl-CoA + 3-Methyl-2-oxobutanoic acid + H2O (R01213, EC 2.3.3.13). Catalysed by 2-isopropylmalate synthase: leuA (FCN45_03335), leuA (FCN45_09140).
(2) alpha-Isopropylmalate => (2R,3S)-3-Isopropylmalate. alpha-Isopropylmalate <=> 2-Isopropylmaleate + H2O (R03968, EC 4.2.1.33). Catalysed by 3-isopropylmalate/(R)-2-methylmalate dehydratase large subunit: leuC (FCN45_03325), leuC (FCN45_22485); 3-isopropylmalate/(R)-2-methylmalate dehydratase small subunit: leuD (FCN45_03320), leuD (FCN45_22490). Then: (2R,3S)-3-Isopropylmalate <=> 2-Isopropylmaleate + H2O (R04001, EC 4.2.1.33). Catalysed by 3-isopropylmalate/(R)-2-methylmalate dehydratase large subunit: leuC; 3-isopropylmalate/(R)-2-methylmalate dehydratase small subunit: leuD.
(3) (2R,3S)-3-Isopropylmalate <=> 4-Methyl-2-oxopentanoate. (2R,3S)-3-Isopropylmalate + NAD+ <=> (2S)-2-Isopropyl-3-oxosuccinate + NADH + H+ (R04426, EC 1.1.1.85). Catalysed by 3-isopropylmalate dehydrogenase: leuB (FCN45_03330). Then: 4-Methyl-2-oxopentanoate + CO2 <=> (2S)-2-Isopropyl-3-oxosuccinate (R01652). Non-enzymatic.

## Fatty acid biosynthesis, initiation (module M00082, complete in this genome)
(1) Acetyl-CoA <=> Malonyl-CoA. ATP + Acetyl-CoA + HCO3- <=> ADP + Orthophosphate + Malonyl-CoA (R00742, EC 6.4.1.2). Catalysed by acetyl-CoA carboxylase, biotin carboxylase subunit: accC (FCN45_17400); acetyl-CoA carboxylase carboxyl transferase subunit alpha: accA (FCN45_03885); acetyl-CoA carboxylase carboxyl transferase subunit beta: accD (FCN45_13365); acetyl-CoA carboxylase biotin carboxyl carrier protein: FCN45_02085, accB (FCN45_17395).
(2) Malonyl-CoA <=> Malonyl-[acyl-carrier protein]. Malonyl-CoA + Acyl-carrier protein <=> CoA + Malonyl-[acyl-carrier protein] (R01626, EC 2.3.1.39). Catalysed by [acyl-carrier-protein] S-malonyltransferase: fabD (FCN45_07625).
(3) From the substrate of step 1: Acetyl-CoA <=> Acetyl-[acyl-carrier protein]. Reaction R01624. No gene is listed for this step.
